Pathway: Peptidoglycan biosynthesis - Francisella philomiragia subsp. philomiragia ATCC 25017
KEGG pathway fph00550
Organism: Francisella philomiragia subsp. philomiragia ATCC 25017 (Prokaryotes > Bacteria > other Gammaproteobacteria > Francisella)
Projected from a reference pathway through KEGG orthologs, so not all of it need apply to this organism.
Class: Metabolism > Glycan biosynthesis and metabolism

Peptidoglycan is a macromolecule made of long aminosugar strands cross-linked by short peptides. It forms the cell wall in bacteria surrounding the cytoplasmic membrane. The glycan strands are typically comprised of repeating N-acetylglucosamine (GlcNAc) and N-acetylmuramic acid (MurNAc) disaccharides. Each MurNAc is linked to a peptide of three to five amino acid residues. Disaccharide subunits are first assembled on the cytoplasmic side of the bacterial membrane on a polyisoprenoid anchor (lipid I and II). Polymerization of disaccharide subunits by transglycosylases and cross-linking of glycan strands by transpeptidases occur on the other side of the membrane. Bacterial cell wall biosynthesis inhibitors form a major class of antibiotics.

## Reactions
  UDP-N-acetyl-alpha-D-glucosamine => UDP-N-acetyl-3-(1-carboxyvinyl)-D-glucosamine. Phosphoenolpyruvate + UDP-N-acetyl-alpha-D-glucosamine <=> UDP-N-acetyl-3-(1-carboxyvinyl)-D-glucosamine + Orthophosphate (R00660, EC 2.5.1.7). Catalysed by UDP-N-acetylglucosamine 1-carboxyvinyltransferase: Fphi_0390.
  UDP-N-acetyl-3-(1-carboxyvinyl)-D-glucosamine => UDP-N-acetylmuramate. UDP-N-acetylmuramate + NAD+ <=> UDP-N-acetyl-3-(1-carboxyvinyl)-D-glucosamine + NADH + H+ (R03191, EC 1.3.1.98). Catalysed by UDP-N-acetylmuramate dehydrogenase: Fphi_0389.
  UDP-N-acetylmuramate => UDP-N-acetylmuramoyl-L-alanine. ATP + UDP-N-acetylmuramate + L-Alanine <=> ADP + Orthophosphate + UDP-N-acetylmuramoyl-L-alanine (R03193, EC 6.3.2.8). Catalysed by UDP-N-acetylmuramate--alanine ligase: Fphi_0754.
  UDP-N-acetylmuramoyl-L-alanine => UDP-N-acetylmuramoyl-L-alanyl-D-glutamate. ATP + UDP-N-acetylmuramoyl-L-alanine + D-Glutamate <=> ADP + Orthophosphate + UDP-N-acetylmuramoyl-L-alanyl-D-glutamate (R02783, EC 6.3.2.9). Catalysed by UDP-N-acetylmuramoylalanine--D-glutamate ligase: Fphi_0295.
  UDP-N-acetylmuramoyl-L-alanyl-gamma-D-glutamyl-L-lysine + D-Alanyl-D-alanine => UDPMurNAc(oyl-L-Ala-D-gamma-Glu-L-Lys-D-Ala-D-Ala). ATP + UDP-N-acetylmuramoyl-L-alanyl-gamma-D-glutamyl-L-lysine + D-Alanyl-D-alanine <=> ADP + Orthophosphate + UDPMurNAc(oyl-L-Ala-D-gamma-Glu-L-Lys-D-Ala-D-Ala) (R04573, EC 6.3.2.10). Catalysed by UDP-N-acetylmuramoyl-tripeptide--D-alanyl-D-alanine ligase: Fphi_0316.
  UDPMurNAc(oyl-L-Ala-D-gamma-Glu-L-Lys-D-Ala-D-Ala) + di-trans,poly-cis-Undecaprenyl phosphate => MurAc(oyl-L-Ala-D-gamma-Glu-L-Lys-D-Ala-D-Ala)-diphospho-undecaprenol. UDPMurNAc(oyl-L-Ala-D-gamma-Glu-L-Lys-D-Ala-D-Ala) + di-trans,poly-cis-Undecaprenyl phosphate <=> UMP + MurAc(oyl-L-Ala-D-gamma-Glu-L-Lys-D-Ala-D-Ala)-diphospho-undecaprenol (R05629, EC 2.7.8.13). Catalysed by phospho-N-acetylmuramoyl-pentapeptide-transferase: Fphi_0296.
  MurAc(oyl-L-Ala-D-gamma-Glu-L-Lys-D-Ala-D-Ala)-diphospho-undecaprenol => Undecaprenyl-diphospho-N-acetylmuramoyl-(N-acetylglucosamine)-L-alanyl-gamma-D-glutamyl-L-lysyl-D-alanyl-D-alanine. MurAc(oyl-L-Ala-D-gamma-Glu-L-Lys-D-Ala-D-Ala)-diphospho-undecaprenol + UDP-N-acetyl-alpha-D-glucosamine <=> Undecaprenyl-diphospho-N-acetylmuramoyl-(N-acetylglucosamine)-L-alanyl-gamma-D-glutamyl-L-lysyl-D-alanyl-D-alanine + UDP (R05662, EC 2.4.1.227). Catalysed by UDP-N-acetylglucosamine--N-acetylmuramyl-(pentapeptide) pyrophosphoryl-undecaprenol N-acetylglucosamine transferase: Fphi_0114.
  UDP-N-acetylmuramoyl-L-alanyl-D-glutamate => UDP-N-acetylmuramoyl-L-alanyl-gamma-D-glutamyl-meso-2,6-diaminopimelate. ATP + UDP-N-acetylmuramoyl-L-alanyl-D-glutamate + meso-2,6-Diaminoheptanedioate <=> ADP + Orthophosphate + UDP-N-acetylmuramoyl-L-alanyl-gamma-D-glutamyl-meso-2,6-diaminopimelate (R02788, EC 6.3.2.13). Catalysed by UDP-N-acetylmuramoyl-L-alanyl-D-glutamate--2,6-diaminopimelate ligase: Fphi_0319.
  UDP-N-acetylmuramoyl-L-alanyl-gamma-D-glutamyl-meso-2,6-diaminopimelate + D-Alanyl-D-alanine => UDP-N-acetylmuramoyl-L-alanyl-D-glutamyl-6-carboxy-L-lysyl-D-alanyl-D-alanine. ATP + UDP-N-acetylmuramoyl-L-alanyl-gamma-D-glutamyl-meso-2,6-diaminopimelate + D-Alanyl-D-alanine <=> ADP + Orthophosphate + UDP-N-acetylmuramoyl-L-alanyl-D-glutamyl-6-carboxy-L-lysyl-D-alanyl-D-alanine (R04617, EC 6.3.2.10). Catalysed by UDP-N-acetylmuramoyl-tripeptide--D-alanyl-D-alanine ligase: Fphi_0316.
  UDP-N-acetylmuramoyl-L-alanyl-D-glutamyl-6-carboxy-L-lysyl-D-alanyl-D-alanine + di-trans,poly-cis-Undecaprenyl phosphate => Undecaprenyl-diphospho-N-acetylmuramoyl-L-alanyl-D-glutamyl-meso-2,6-diaminopimeloyl-D-alanyl-D-alanine. UDP-N-acetylmuramoyl-L-alanyl-D-glutamyl-6-carboxy-L-lysyl-D-alanyl-D-alanine + di-trans,poly-cis-Undecaprenyl phosphate <=> UMP + Undecaprenyl-diphospho-N-acetylmuramoyl-L-alanyl-D-glutamyl-meso-2,6-diaminopimeloyl-D-alanyl-D-alanine (R05630, EC 2.7.8.13). Catalysed by phospho-N-acetylmuramoyl-pentapeptide-transferase: Fphi_0296.
  Undecaprenyl-diphospho-N-acetylmuramoyl-L-alanyl-D-glutamyl-meso-2,6-diaminopimeloyl-D-alanyl-D-alanine => Undecaprenyl-diphospho-N-acetylmuramoyl-(N-acetylglucosamine)-L-alanyl-D-glutamyl-meso-2,6-diaminopimeloyl-D-alanyl-D-alanine. Undecaprenyl-diphospho-N-acetylmuramoyl-L-alanyl-D-glutamyl-meso-2,6-diaminopimeloyl-D-alanyl-D-alanine + UDP-N-acetyl-alpha-D-glucosamine <=> Undecaprenyl-diphospho-N-acetylmuramoyl-(N-acetylglucosamine)-L-alanyl-D-glutamyl-meso-2,6-diaminopimeloyl-D-alanyl-D-alanine + UDP (R05032, EC 2.4.1.227). Catalysed by UDP-N-acetylglucosamine--N-acetylmuramyl-(pentapeptide) pyrophosphoryl-undecaprenol N-acetylglucosamine transferase: Fphi_0114.
  UDP-N-acetyl-3-(1-carboxyvinyl)-D-glucosamine => UDP-N-acetylmuramate. UDP-N-acetylmuramate + NADP+ <=> UDP-N-acetyl-3-(1-carboxyvinyl)-D-glucosamine + NADPH + H+ (R03192, EC 1.3.1.98). Catalysed by UDP-N-acetylmuramate dehydrogenase: Fphi_0389.
  D-Alanine <=> D-Alanyl-D-alanine. ATP + 2 D-Alanine <=> ADP + Orthophosphate + D-Alanyl-D-alanine (R01150, EC 6.3.2.4). Catalysed by D-alanine-D-alanine ligase: Fphi_0663.
  trans,trans-Farnesyl diphosphate => di-trans,poly-cis-Undecaprenyl diphosphate. trans,trans-Farnesyl diphosphate + 8 Isopentenyl diphosphate <=> di-trans,poly-cis-Undecaprenyl diphosphate + 8 Diphosphate (R06447, EC 2.5.1.31). Catalysed by undecaprenyl diphosphate synthase: Fphi_0594.

## Other genes on the map
  Fphi_0294: cell division protein FtsW [K03588; EC 2.4.99.28]
  Fphi_0234: Peptidoglycan glycosyltransferase [K03587; EC 3.4.16.4]
  Fphi_1708: Serine-type D-Ala-D-Ala carboxypeptidase [K07258; EC 3.4.16.4]
  Fphi_1700: Serine-type D-Ala-D-Ala carboxypeptidase [K07259; EC 3.4.16.4, 3.4.21.-]
  Fphi_1633: D-alanyl-D-alanine carboxypeptidase [K07260; EC 3.4.17.14]
